Transport in Clostridium sp. CAG:7
Subsystem of 1262832.0 (lanl/friendlyNets), a genome-scale metabolic model of Clostridium sp. CAG:7. It holds 127 reactions and 162 genes.
The model file names no subsystems; reactions are grouped by the subsystem or pathway that their identifiers have in BiGG, VMH, KEGG or MetaCyc, so a group may be only a fragment of its pathway.

1. Transport of dicarboxylates, extracellular, EC 2.A.56.-.-
   H+ [extracellular space] + Fumarate [extracellular space] ⇌ Fumarate [cytosol] + H+ [cytosol]
   Genes: CCY41618.1 or CCY43635.1 or CCY39534.1 or CCY40664.1 or CCY42645.1 or CCY42475.1 or CCY41612.1

2. D-galactose transport via ABC system
   Galactose [extracellular space] + H2O [cytosol] + ATP [cytosol] → Galactose [cytosol] + ADP [cytosol] + Phosphate [cytosol] + H+ [cytosol]
   Genes: CCY44478.1 or CCY44480.1 or CCY44481.1 or CCY44479.1

3. Transport of succinate, extracellular, EC 2.A.56.-.-
   Succinate [extracellular space] + H+ [extracellular space] ⇌ Succinate [cytosol] + H+ [cytosol]
   Genes: CCY41618.1 or CCY43635.1 or CCY39534.1 or CCY40664.1 or CCY42645.1 or CCY42475.1 or CCY41612.1

4. L-methionine R-oxide transport via ABC system
   L-methionine R-oxide [extracellular space] + H2O [cytosol] + ATP [cytosol] → L-methionine R-oxide [cytosol] + ADP [cytosol] + Phosphate [cytosol] + H+ [cytosol]
   Genes: CCY40966.1 and CCY40968.1

5. Lead (Pb+2) ABC transporter
   Pb [cytosol] + H2O [cytosol] + ATP [cytosol] → Pb [extracellular space] + ADP [cytosol] + Phosphate [cytosol] + H+ [cytosol]
   Genes: CCY43511.1 or CCY44133.1 or CCY44296.1 or CCY39522.1 or CCY43518.1

6. arsenobetaine transport in via proton symport
   ARSENOBETAINE [extracellular space] + H+ [extracellular space] ⇌ ARSENOBETAINE [cytosol] + H+ [cytosol]
   Genes: CCY43950.1

7. oligopeptide-transporting ATPase, EC 3.6.3.23, 3.A.1.5.-
   L-alanylglycine [extracellular space] + H2O [cytosol] + ATP [cytosol] → L-alanylglycine [cytosol] + ADP [cytosol] + Phosphate [cytosol] + H+ [cytosol]
   Genes: CCY43284.1 or CCY43845.1 or CCY44624.1

8. Dipeptide transport via ABC system (ala-thr), EC 3.A.1.5.-
   ala-L-Thr-L [extracellular space] + H2O [cytosol] + ATP [cytosol] → ala-L-Thr-L [cytosol] + ADP [cytosol] + Phosphate [cytosol] + H+ [cytosol]
   Genes: CCY43284.1 or CCY43845.1 or CCY44624.1

9. Dipeptide transport via ABC system (ala-glu), EC 3.A.1.5.-
   ala-L-glu-L [extracellular space] + H2O [cytosol] + ATP [cytosol] → ala-L-glu-L [cytosol] + ADP [cytosol] + Phosphate [cytosol] + H+ [cytosol]
   Genes: CCY43284.1 or CCY43845.1 or CCY44624.1

10. salicin transport via PEP:Pyr PTS
   Salicin [extracellular space] + Phosphoenolpyruvate [cytosol] ⇌ Salicin-6P [cytosol] + Pyruvate [cytosol]
   Genes: CCY44155.1 and CCY44128.1

11. D-glucosamine transport via PEP:Pyr PTS
   GLUM [extracellular space] + Phosphoenolpyruvate [cytosol] ⇌ D-Glucosamine phosphate [cytosol] + Pyruvate [cytosol]
   Genes: CCY44155.1

12. D-fructose transport via PEP:Pyr PTS
   D-Fructose [extracellular space] + Phosphoenolpyruvate [cytosol] ⇌ D-fructose-1-phosphate [cytosol] + Pyruvate [cytosol]
   Genes: CCY39513.1 or CCY44155.1 or CCY39513.1 or CCY39513.1

13. mannitol transport via PEP:Pyr PTS
   D-Mannitol [extracellular space] + Phosphoenolpyruvate [cytosol] ⇌ D-mannitol-1-phosphate [cytosol] + Pyruvate [cytosol]
   Genes: CCY44155.1

14. maltose transport via PEP:Pyr PTS
   Maltose [extracellular space] + Phosphoenolpyruvate [cytosol] ⇌ maltose-6-phosphate [cytosol] + Pyruvate [cytosol]
   Genes: CCY43075.1 or CCY41947.1 or CCY40972.1 or CCY44155.1 or CCY43075.1 or CCY41947.1 or CCY40972.1 or CCY41947.1

15. sucrose transport via PEP:Pyr PTS
   Sucrose [extracellular space] + Phosphoenolpyruvate [cytosol] ⇌ 6-Phosphosucrose [cytosol] + Pyruvate [cytosol]
   Genes: CCY44155.1 or CCY41359.1 or CCY41359.1 or CCY41359.1

16. Galactitol transport via PEP:Pyr PTS
   Dulcose [extracellular space] + Phosphoenolpyruvate [cytosol] ⇌ Galactitol 1-phosphate [cytosol] + Pyruvate [cytosol]
   Genes: CCY44155.1

17. N-Acetyl-D-glucosamine transport via PEP:Pyr PTS
   N-Acetyl-D-glucosamine [extracellular space] + Phosphoenolpyruvate [cytosol] ⇌ Pyruvate [cytosol] + N-Acetyl-D-glucosamine 6-phosphate [cytosol]
   Genes: CCY44155.1

18. arbutin transport via PEP:Pyr PTS
   Ursin [extracellular space] + Phosphoenolpyruvate [cytosol] ⇌ Arbutin-6P [cytosol] + Pyruvate [cytosol]
   Genes: CCY44155.1 and CCY44128.1

19. D-sorbitol transport via PEP:Pyr PTS (periplasm)
   Sorbitol [extracellular space] + Phosphoenolpyruvate [cytosol] ⇌ Sorbitol 6-phosphate [cytosol] + Pyruvate [cytosol]
   Genes: CCY44155.1

20. D-mannose transport via PEP:Pyr PTS
   D-Mannose [extracellular space] + Phosphoenolpyruvate [cytosol] ⇌ D-mannose-6-phosphate [cytosol] + Pyruvate [cytosol]
   Genes: CCY44228.1 or (CCY44155.1 and CCY44224.1)

21. D-glucose transport via PEP:Pyr PTS
   D-Glucose [extracellular space] + Phosphoenolpyruvate [cytosol] ⇌ Pyruvate [cytosol] + D-glucose-6-phosphate [cytosol]
   Genes: CCY41332.1 or CCY44156.1 or CCY43695.1 or CCY43071.1 or CCY41947.1 or CCY44155.1 or CCY43075.1 or CCY41947.1 or CCY40972.1 or CCY43075.1 or CCY41947.1 or CCY40972.1

22. trehalose transport via PEP:Pyr PTS
   TRHL [extracellular space] + Phosphoenolpyruvate [cytosol] ⇌ Trehalose 6-phosphate [cytosol] + Pyruvate [cytosol]
   Genes: CCY44155.1

23. cellobiose transport via PEP:Pyr PTS
   CELB [extracellular space] + Phosphoenolpyruvate [cytosol] ⇌ cellobiose 6-phoshate [cytosol] + Pyruvate [cytosol]
   Genes: CCY43297.1 or CCY43299.1 or CCY43298.1

24. Na+/Proline-L symporter
   L-Proline [extracellular space] + Na+ [extracellular space] ⇌ L-Proline [cytosol] + Na+ [cytosol]
   Genes: CCY40964.1

25. Cadmium-translocating P-type ATPase, EC 3.6.3.3, 3.6.3.46, 3.A.3.-.-
   Cd2+ [cytosol] + H2O [cytosol] + ATP [cytosol] → Cd2+ [extracellular space] + ADP [cytosol] + Phosphate [cytosol] + H+ [cytosol]
   Genes: CCY43511.1 or CCY44133.1 or CCY44296.1 or CCY39522.1 or CCY43518.1

26. ATP phosphohydrolase (disaccharide-importing), EC 3.6.3.18
   LACT [extracellular space] + H2O [cytosol] + ATP [cytosol] → ADP [cytosol] + Phosphate [cytosol] + H+ [cytosol] + LACT [cytosol]
   Genes: CCY42957.1

27. Cob(1)alamin transport via ABC system (periplasm), EC 3.6.3.33
   Cbl [extracellular space] + H2O [cytosol] + ATP [cytosol] → Cbl [cytosol] + ADP [cytosol] + Phosphate [cytosol] + H+ [cytosol]
   Genes: CCY41794.1 or CCY41797.1 or CCY41795.1

28. ATP phosphohydrolase (glycerol-3-phosphate-importing), EC 3.6.3.20, 7.6.2.j
   Glycerol-3-phosphate [extracellular space] + H2O [cytosol] + ATP [cytosol] → ADP [cytosol] + Phosphate [cytosol] + H+ [cytosol] + Glycerol-3-phosphate [cytosol]
   Genes: CCY41585.1 or CCY41587.1 or CCY43326.1 or CCY39642.1 or CCY43324.1

29. Na+/glutamate symport
   L-Glutamate [extracellular space] + Na+ [extracellular space] ⇌ L-Glutamate [cytosol] + Na+ [cytosol]
   Genes: CCY44207.1 or CCY42205.1

30. GLUt2
   L-Glutamate [extracellular space] + H+ [extracellular space] ⇌ L-Glutamate [cytosol] + H+ [cytosol]
   Genes: CCY42205.1

31. nonpolar-amino-acid-transporting ATPase, EC 3.6.3.22
   L-Leucine [extracellular space] + H2O [cytosol] + ATP [cytosol] → L-Leucine [cytosol] + ADP [cytosol] + Phosphate [cytosol] + H+ [cytosol]
   Genes: CCY43107.1 or CCY42965.1 or CCY43109.1 or CCY43108.1 or CCY41027.1 or CCY41026.1 or CCY43112.1 or CCY41035.1 or CCY44411.1 or CCY41028.1 or CCY41029.1 or CCY43111.1

32. Branched chain amino acid:H+ symporter (Leucine)
   H+ [extracellular space] + L-Leucine [extracellular space] ⇌ H+ [cytosol] + L-Leucine [cytosol]
   Genes: CCY41304.1 or CCY41306.1

33. chromate transport out via proton antiport, EC 2.A.51.-.-
   chromate [cytosol] + H+ [extracellular space] ⇌ chromate [extracellular space] + H+ [cytosol]
   Genes: CCY43867.1

34. oligopeptide-transporting ATPase, EC 3.6.3.23, 3.A.1.5.-
   Cys-Gly [extracellular space] + H2O [cytosol] + ATP [cytosol] → Cys-Gly [cytosol] + ADP [cytosol] + Phosphate [cytosol] + H+ [cytosol]
   Genes: CCY44625.1 or CCY43286.1 or CCY43285.1 or CCY43284.1 or CCY43845.1 or CCY44624.1

35. transport of (r)-3-hydroxybutanoate [extraorganism-cytosol](passive)
   (R)-3-Hydroxybutanoate [extracellular space] ⇌ (R)-3-Hydroxybutanoate [cytosol]
   Genes: CCY40493.1 or CCY42665.1 or CCY42526.1

36. Ammonia transport via diffusion
   NH3 [extracellular space] ⇌ NH3 [cytosol]
   Genes: CCY42057.1

37. arginine/ornithine antiporter (periplasm)
   L-Arginine [extracellular space] + Ornithine [cytosol] ⇌ Ornithine [extracellular space] + L-Arginine [cytosol]
   Genes: CCY44300.1 or CCY41113.1 or CCY43712.1 or CCY43889.1 or CCY44227.1

38. nickel transport via ABC system, EC 3.6.3.24, 7.2.2.i
   Ni2+ [extracellular space] + H2O [cytosol] + ATP [cytosol] → Ni2+ [cytosol] + ADP [cytosol] + Phosphate [cytosol] + H+ [cytosol]
   Genes: CCY43232.1 or CCY44082.1 or CCY44078.1 or CCY43235.1 or CCY44080.1 or CCY44079.1 or CCY43238.1 or CCY43237.1 or CCY44081.1 or CCY43843.1 or CCY43236.1 or CCY44626.1 or CCY43844.1

39. hexanesulfonate transport via ABC system
   hexanesulfonate [extracellular space] + H2O [cytosol] + ATP [cytosol] → hexanesulfonate [cytosol] + ADP [cytosol] + Phosphate [cytosol] + H+ [cytosol]
   Genes: CCY41280.1

40. potassium irreversible transport via proton symporter, EC 2.A.37.-.-
   K+ [extracellular space] + H+ [extracellular space] ⇌ K+ [cytosol] + H+ [cytosol]
   Genes: CCY44289.1 or CCY44290.1

41. oligopeptide-transporting ATPase, EC 3.6.3.23, 3.A.1.5.-
   Gly-Met [extracellular space] + H2O [cytosol] + ATP [cytosol] → Gly-Met [cytosol] + ADP [cytosol] + Phosphate [cytosol] + H+ [cytosol]
   Genes: CCY43284.1 or CCY43845.1 or CCY44624.1

42. phosphate-transporting ATPase, EC 3.6.3.27, 3.A.1.7.-, 7.3.2.1
   Phosphate [extracellular space] + H2O [cytosol] + ATP [cytosol] → ADP [cytosol] + 2 Phosphate [cytosol] + H+ [cytosol]
   Genes: CCY41404.1 or CCY41405.1 or CCY41406.1 or CCY41407.1

43. nonpolar-amino-acid-transporting ATPase, EC 3.6.3.22
   L-Methionine [extracellular space] + H2O [cytosol] + ATP [cytosol] → ADP [cytosol] + Phosphate [cytosol] + L-Methionine [cytosol] + H+ [cytosol]
   Genes: (CCY40966.1 and CCY40968.1) or CCY40967.1

44. Transport of citrate, extracellular, EC 2.A.1.6.-
   Citrate [extracellular space] + H+ [extracellular space] ⇌ Citrate [cytosol] + H+ [cytosol]
   Genes: CCY43629.1 or CCY40703.1

45. zinc transport via ABC system, EC 3.A.1.15.-, 7.2.2.s
   Zn2+ [extracellular space] + H2O [cytosol] + ATP [cytosol] → Zn2+ [cytosol] + ADP [cytosol] + Phosphate [cytosol] + H+ [cytosol]
   Genes: CCY44670.1 or CCY44672.1 or CCY44671.1

46. oligopeptide-transporting ATPase, EC 3.6.3.23, 3.A.1.5.-
   ala-L-asp-L [extracellular space] + H2O [cytosol] + ATP [cytosol] → ala-L-asp-L [cytosol] + ADP [cytosol] + Phosphate [cytosol] + H+ [cytosol]
   Genes: CCY43284.1 or CCY43845.1 or CCY44624.1

47. Branched chain amino acid:H+ symporter (Isoleucine)
   L-Isoleucine [extracellular space] + H+ [extracellular space] ⇌ H+ [cytosol] + L-Isoleucine [cytosol]
   Genes: CCY41304.1 or CCY41306.1

48. ethanesulfonate transport via ABC system
   ethanesulfonate [extracellular space] + H2O [cytosol] + ATP [cytosol] → ethanesulfonate [cytosol] + ADP [cytosol] + Phosphate [cytosol] + H+ [cytosol]
   Genes: CCY41280.1

49. ATP phosphohydrolase (taurine-importing), EC 3.6.3.36, 3.A.1.17.-
   Taurine [extracellular space] + H2O [cytosol] + ATP [cytosol] → Taurine [cytosol] + ADP [cytosol] + Phosphate [cytosol] + H+ [cytosol]
   Genes: CCY41280.1 or CCY43825.1

50. 2-dehydro-3-deoxy-D-gluconate transport via proton symport, reversible
   2-keto-3-deoxygluconate [extracellular space] + H+ [extracellular space] ⇌ H+ [cytosol] + 2-keto-3-deoxygluconate [cytosol]
   Genes: CCY40926.1

51. Gly-Phe ABC transporters, EC 3.A.1.5.-
   Gly-Phe [extracellular space] + H2O [cytosol] + ATP [cytosol] → ADP [cytosol] + Phosphate [cytosol] + H+ [cytosol] + Gly-Phe [cytosol]
   Genes: CCY43284.1 or CCY43845.1 or CCY44624.1

52. spermidine transport via ABC system, EC 3.6.3.31
   Spermidine [extracellular space] + H2O [cytosol] + ATP [cytosol] → Spermidine [cytosol] + ADP [cytosol] + Phosphate [cytosol] + H+ [cytosol]
   Genes: CCY44401.1 or CCY41788.1 or CCY44637.1 or CCY43462.1 or CCY44635.1 or CCY41787.1 or CCY41786.1 or CCY44638.1 or CCY41789.1 or CCY44636.1

53. D-xylose transport in via proton symport
   Xylose [extracellular space] + H+ [extracellular space] ⇌ Xylose [cytosol] + H+ [cytosol]
   Genes: CCY42887.1 or CCY44335.1

54. D-methionine transport via ABC system, EC 7.4.2.j
   D-Methionine [extracellular space] + H2O [cytosol] + ATP [cytosol] → D-Methionine [cytosol] + ADP [cytosol] + Phosphate [cytosol] + H+ [cytosol]
   Genes: CCY40966.1 and CCY40968.1

55. Aspartate-H+ symport
   L-Aspartate [extracellular space] + H+ [extracellular space] ⇌ L-Aspartate [cytosol] + H+ [cytosol]
   Genes: CCY42205.1

56. L-alanine transport in via proton symport
   L-Alanine [extracellular space] + H+ [extracellular space] ⇌ L-Alanine [cytosol] + H+ [cytosol]
   Genes: CCY44018.1 or CCY44005.1

57. Alanine-Sodium symporter
   L-Alanine [extracellular space] + Na+ [extracellular space] ⇌ L-Alanine [cytosol] + Na+ [cytosol]
   Genes: CCY44018.1 or CCY44005.1

58. Gly-Cys ABC transporters, EC 3.A.1.5.-
   Gly-Cys [extracellular space] + H2O [cytosol] + ATP [cytosol] → ADP [cytosol] + Phosphate [cytosol] + H+ [cytosol] + Gly-Cys [cytosol]
   Genes: CCY44622.1 or CCY43282.1 or CCY43838.1 or CCY43284.1 or CCY43845.1 or CCY44624.1 or CCY43281.1 or CCY44623.1 or CCY43841.1

59. putrescine transport via ABC system, EC 3.6.3.31
   Putrescine [extracellular space] + H2O [cytosol] + ATP [cytosol] → ADP [cytosol] + Phosphate [cytosol] + H+ [cytosol] + Putrescine [cytosol]
   Genes: CCY44401.1 or CCY41788.1 or CCY44637.1 or CCY43462.1 or CCY44635.1 or CCY41787.1 or CCY41786.1 or CCY44638.1 or CCY41789.1 or CCY44636.1

60. Xanthine ion-coupled transport, EC 2.A.40.-.-
   XAN [extracellular space] + H+ [extracellular space] ⇌ H+ [cytosol] + XAN [cytosol]
   Genes: CCY44113.1 or CCY44149.1

61. oligopeptide-transporting ATPase, EC 3.6.3.23, 3.A.1.5.-
   Gly-Gln [extracellular space] + H2O [cytosol] + ATP [cytosol] → ADP [cytosol] + Phosphate [cytosol] + H+ [cytosol] + Gly-Gln [cytosol]
   Genes: CCY43284.1 or CCY43845.1 or CCY44624.1

62. riboflavin transport in via proton symport
   Riboflavin [extracellular space] + H+ [extracellular space] ⇌ H+ [cytosol] + Riboflavin [cytosol]
   Genes: CCY44690.1

63. D-alanine transport via proton symport, EC 2.A.3.1.-
   D-Alanine [extracellular space] + H+ [extracellular space] ⇌ H+ [cytosol] + D-Alanine [cytosol]
   Genes: CCY44018.1 or CCY44005.1

64. glycine transport in via sodium symport (periplasm)
   Glycine [extracellular space] + Na+ [extracellular space] ⇌ Glycine [cytosol] + Na+ [cytosol]
   Genes: CCY40729.1

65. iron (II) transport via diffusion (extracellular to periplasm)
   Fe2+ [cytosol] ⇌ Fe2+ [extracellular space]
   Genes: CCY39592.1 or CCY40965.1 or CCY44428.1

66. Maltose-ABC transport, EC 3.6.3.18, 3.6.3.19, 3.A.1.1.-
   H2O [cytosol] + ATP [cytosol] + Maltose [extracellular space] → ADP [cytosol] + Phosphate [cytosol] + H+ [cytosol] + Maltose [cytosol]
   Genes: CCY39921.1 or CCY44026.1 or CCY42435.1 or CCY41759.1 or CCY41256.1 or CCY44393.1 or CCY44586.1 or CCY44402.1 or CCY42956.1 or CCY44499.1 or CCY43325.1 or CCY41761.1 or CCY41255.1 or CCY44214.1 or CCY44394.1 or CCY42434.1 or CCY44500.1 or CCY44402.1 or CCY44027.1

67. Isethionate transport via ABC system
   Isethionate [extracellular space] + H2O [cytosol] + ATP [cytosol] → Isethionate [cytosol] + ADP [cytosol] + Phosphate [cytosol] + H+ [cytosol]
   Genes: CCY41280.1

68. butanesulfonate transport via ABC system
   butanesulfonate [extracellular space] + H2O [cytosol] + ATP [cytosol] → butanesulfonate [cytosol] + ADP [cytosol] + Phosphate [cytosol] + H+ [cytosol]
   Genes: CCY41280.1

69. formate transport in via proton symport
   Formate [extracellular space] + H+ [extracellular space] ⇌ Formate [cytosol] + H+ [cytosol]
   Genes: CCY41251.1

70. Gly-Try ABC transporters, EC 3.A.1.5.-
   Gly-Tyr [extracellular space] + H2O [cytosol] + ATP [cytosol] → ADP [cytosol] + Phosphate [cytosol] + H+ [cytosol] + Gly-Tyr [cytosol]
   Genes: CCY43284.1 or CCY43845.1 or CCY44624.1

71. ATP phosphohydrolase (ferric-ion-transporting), EC 3.6.3.30, 7.2.2.e
   fe3 [extracellular space] + H2O [cytosol] + ATP [cytosol] → fe3 [cytosol] + ADP [cytosol] + Phosphate [cytosol] + H+ [cytosol]
   Genes: CCY41955.1

72. Proton sodium antiport
   H+ [cytosol] + Na+ [extracellular space] ⇌ H+ [extracellular space] + Na+ [cytosol]
   Genes: (CCY44021.1 and (CCY44121.1 or CCY43820.1)) or CCY44121.1 or CCY43820.1

73. Glycine betaine transport via proton symport, reversible, EC 2.A.1.6.-
   BET [extracellular space] + H+ [extracellular space] ⇌ BET [cytosol] + H+ [cytosol]
   Genes: CCY43950.1

74. cobalt (Co+2) transport via diffusion (extracellular to periplasm)
   Co2+ [cytosol] ⇌ Co2+ [extracellular space]
   Genes: CCY44685.1

75. L-methionine S-oxide transport via ABC system
   L-Methionine S-oxide [extracellular space] + H2O [cytosol] + ATP [cytosol] → L-Methionine S-oxide [cytosol] + ADP [cytosol] + Phosphate [cytosol] + H+ [cytosol]
   Genes: CCY40966.1 and CCY40968.1

76. Mercury (Hg+2) ABC transporter (periplasm)
   Hg2+ [cytosol] + H2O [cytosol] + ATP [cytosol] → Hg2+ [extracellular space] + ADP [cytosol] + Phosphate [cytosol] + H+ [cytosol]
   Genes: CCY43511.1 or CCY44133.1 or CCY44296.1 or CCY39522.1 or CCY43518.1

77. oligopeptide-transporting ATPase, EC 3.6.3.23, 3.A.1.5.-
   Ala-Leu [extracellular space] + H2O [cytosol] + ATP [cytosol] → ADP [cytosol] + Phosphate [cytosol] + H+ [cytosol] + Ala-Leu [cytosol]
   Genes: CCY43284.1 or CCY43845.1 or CCY44624.1

78. nitrate-transporting ATPase, EC 3.6.3.26, 7.3.2.e
   Nitrate [extracellular space] + H2O [cytosol] + ATP [cytosol] → Nitrate [cytosol] + ADP [cytosol] + Phosphate [cytosol] + H+ [cytosol]
   Genes: CCY43825.1

79. Nitrate reductase (Ubiquinol-8), EC 1.7.99.4
   H+ [extracellular space] + Nitrate [cytosol] + Ubiquinol-8 [cytosol] → H2O [cytosol] + Nitrite [cytosol] + Ubiquinone-8 [cytosol]

80. Nitrate reductase (Menaquinol-8)
   H+ [extracellular space] + Nitrate [cytosol] + Menaquinol 8 [cytosol] → H2O [cytosol] + Nitrite [cytosol] + Menaquinone 8 [cytosol]

81. cysteate transport via ABC system
   L-Cysteate [extracellular space] + H2O [cytosol] + ATP [cytosol] → L-Cysteate [cytosol] + ADP [cytosol] + Phosphate [cytosol] + H+ [cytosol]
   Genes: CCY41280.1

82. oligopeptide-transporting ATPase, EC 3.6.3.23
   gly-asp-L [extracellular space] + H2O [cytosol] + ATP [cytosol] → ADP [cytosol] + Phosphate [cytosol] + H+ [cytosol] + gly-asp-L [cytosol]
   Genes: CCY43284.1 or CCY43845.1 or CCY44624.1

83. phosphate transport in/out via three Na+ symporter, EC 2.A.58.-.-
   Phosphate [extracellular space] + 3 Na+ [extracellular space] ⇌ Phosphate [cytosol] + 3 Na+ [cytosol]
   Genes: CCY42575.1

84. MOPS transport via ABC system
   MOPS [extracellular space] + H2O [cytosol] + ATP [cytosol] → MOPS [cytosol] + ADP [cytosol] + Phosphate [cytosol] + H+ [cytosol]
   Genes: CCY41280.1

85. sulfoacetate transport via ABC system
   Sulfoacetate [extracellular space] + H2O [cytosol] + ATP [cytosol] → Sulfoacetate [cytosol] + ADP [cytosol] + Phosphate [cytosol] + H+ [cytosol]
   Genes: CCY41280.1

86. Dipeptide transport via ABC system (gly-pro-L), EC 3.A.1.5.-
   gly-pro-L [extracellular space] + H2O [cytosol] + ATP [cytosol] → ADP [cytosol] + Phosphate [cytosol] + H+ [cytosol] + gly-pro-L [cytosol]
   Genes: CCY43284.1 or CCY43845.1 or CCY44624.1

87. sulfate transport in via proton symport, EC 2.A.53.-.-
   Sulfate [extracellular space] + H+ [extracellular space] ⇌ Sulfate [cytosol] + H+ [cytosol]
   Genes: CCY40635.1

88. Gly-Leu ABC transporters, EC 3.A.1.5.-
   Gly-Leu [extracellular space] + H2O [cytosol] + ATP [cytosol] → ADP [cytosol] + Phosphate [cytosol] + H+ [cytosol] + Gly-Leu [cytosol]
   Genes: CCY43284.1 or CCY43845.1 or CCY44624.1

89. nonpolar-amino-acid-transporting ATPase, EC 3.6.3.22
   H2O [cytosol] + ATP [cytosol] + L-Isoleucine [extracellular space] → ADP [cytosol] + Phosphate [cytosol] + H+ [cytosol] + L-Isoleucine [cytosol]
   Genes: CCY41027.1 or CCY41026.1 or CCY43112.1 or CCY41035.1 or CCY43109.1 or CCY44411.1 or CCY41028.1 or CCY41029.1 or CCY43111.1 or CCY43107.1 or CCY42965.1 or CCY43108.1

90. Biotin ABC transporter
   BIOT [extracellular space] + H2O [cytosol] + ATP [cytosol] → ADP [cytosol] + Phosphate [cytosol] + H+ [cytosol] + BIOT [cytosol]
   Genes: CCY44417.1

91. Vitamin ABC transport
   Vitamin B12 [extracellular space] + H2O [cytosol] + ATP [cytosol] → Vitamin B12 [cytosol] + ADP [cytosol] + Phosphate [cytosol] + H+ [cytosol]
   Genes: CCY41794.1 or CCY41797.1 or CCY41795.1

92. Dipeptide transport via ABC system (gly-glu)
   gly-glu-L [extracellular space] + H2O [cytosol] + ATP [cytosol] → ADP [cytosol] + Phosphate [cytosol] + H+ [cytosol] + gly-glu-L [cytosol]
   Genes: CCY43284.1 or CCY43845.1 or CCY44624.1

93. L-valine transport in via proton symport
   L-Valine [extracellular space] + H+ [extracellular space] ⇌ H+ [cytosol] + L-Valine [cytosol]
   Genes: CCY41304.1 or CCY41306.1

94. methanesulfonate transport via ABC system
   methanesulfonate [extracellular space] + H2O [cytosol] + ATP [cytosol] → methanesulfonate [cytosol] + ADP [cytosol] + Phosphate [cytosol] + H+ [cytosol]
   Genes: CCY41280.1

95. oligopeptide-transporting ATPase, EC 3.6.3.23, 3.A.1.5.-
   Ala-Gln [extracellular space] + H2O [cytosol] + ATP [cytosol] → ADP [cytosol] + Phosphate [cytosol] + H+ [cytosol] + Ala-Gln [cytosol]
   Genes: CCY43284.1 or CCY43845.1 or CCY44624.1

96. Uracil permease, EC 2.A.40.-.-
   Uracil [extracellular space] + H+ [extracellular space] ⇌ H+ [cytosol] + Uracil [cytosol]
   Genes: CCY41522.1 or CCY41522.1

97. Dipeptide transport via ABC system (met-ala), EC 3.A.1.5.-
   met-L-ala-L [extracellular space] + H2O [cytosol] + ATP [cytosol] → ADP [cytosol] + Phosphate [cytosol] + H+ [cytosol] + met-L-ala-L [cytosol]
   Genes: CCY43284.1 or CCY43845.1 or CCY44624.1

98. nonpolar-amino-acid-transporting ATPase, EC 3.6.3.22
   H2O [cytosol] + ATP [cytosol] + L-Valine [extracellular space] → ADP [cytosol] + Phosphate [cytosol] + H+ [cytosol] + L-Valine [cytosol]
   Genes: CCY41027.1 or CCY41026.1 or CCY43112.1 or CCY41035.1 or CCY43109.1 or CCY44411.1 or CCY41028.1 or CCY41029.1 or CCY43111.1 or CCY43107.1 or CCY42965.1 or CCY43108.1

99. Dipeptide transport via ABC system (gly-asn), EC 3.A.1.5.-
   gly-asn-L [extracellular space] + H2O [cytosol] + ATP [cytosol] → gly-asn-L [cytosol] + ADP [cytosol] + Phosphate [cytosol] + H+ [cytosol]
   Genes: CCY43284.1 or CCY43845.1 or CCY44624.1

100. Potassium uptake, EC 1.A.1.-.-
   K+ [extracellular space] ⇌ K+ [cytosol]
   Genes: CCY42716.1

101. oligopeptide-transporting ATPase, EC 3.6.3.23, 3.A.1.5.-
   Ala-His [extracellular space] + H2O [cytosol] + ATP [cytosol] → ADP [cytosol] + Phosphate [cytosol] + H+ [cytosol] + Ala-His [cytosol]
   Genes: CCY43284.1 or CCY43845.1 or CCY44624.1

102. Adenosylcobalamin transport via ABC system (periplasm), EC 3.6.3.33
   Calomide [extracellular space] + H2O [cytosol] + ATP [cytosol] → ADP [cytosol] + Phosphate [cytosol] + H+ [cytosol] + Calomide [cytosol]
   Genes: CCY41797.1 or CCY41795.1 or CCY41794.1

103. D-alanyl-D-alanine (DalaDala) transport via ABC system (periplasm), EC 3.6.3.23
   Ala-Ala [extracellular space] + H2O [cytosol] + ATP [cytosol] → ADP [cytosol] + Phosphate [cytosol] + H+ [cytosol] + Ala-Ala [cytosol]
   Genes: CCY44625.1 or CCY43286.1 or CCY43285.1

104. H2Ot5
   H2O [cytosol] → H2O [extracellular space]

105. O2 transport via diffusion
   O2 [extracellular space] ⇌ O2 [cytosol]

106. CO2 transporter via diffusion
   CO2 [extracellular space] ⇌ CO2 [cytosol]

107. calcium transport in/out via proton antiporter, EC 2.A.19.-.-
   Ca2+ [extracellular space] + H+ [cytosol] → Ca2+ [cytosol] + H+ [extracellular space]

108. Transport of 7,8-diaminononanoate, extracellular
   7-8-Diaminononanoate [cytosol] + H+ [cytosol] → H+ [extracellular space] + 7-8-Diaminononanoate [extracellular space]

109. Transport of deoxyadenosine, extracellular
   H+ [extracellular space] + Deoxyadenosine [extracellular space] → H+ [cytosol] + Deoxyadenosine [cytosol]

110. Dephospho-CoA transporter
   2 H+ [extracellular space] + Dephospho-CoA [extracellular space] → 2 H+ [cytosol] + Dephospho-CoA [cytosol]

111. Heme transport via ABC system
   H2O [cytosol] + ATP [cytosol] + Heme [extracellular space] → ADP [cytosol] + Phosphate [cytosol] + Heme [cytosol] + H+ [cytosol]

112. Thiamine transporter
   H+ [extracellular space] + Thiamin [extracellular space] → H+ [cytosol] + Thiamin [cytosol]

113. manganese transport in via proton symport, EC 2.A.55.-.-
   Mn2+ [extracellular space] + H+ [extracellular space] → Mn2+ [cytosol] + H+ [cytosol]

114. folate transport via proton simport
   H+ [extracellular space] + Folate [extracellular space] → H+ [cytosol] + Folate [cytosol]

115. 1,2 diacylglycerol transport via flipping (periplasm to cytoplasm, n-C18:0)
   1,2-Diacyl-sn-glycerol dioctadecanoyl [extracellular space] → 1,2-Diacyl-sn-glycerol dioctadecanoyl [cytosol]

116. Reduced glutathione via ABC system (periplasm), EC 7.4.2.i
   H2O [cytosol] + ATP [cytosol] + GSH [extracellular space] → ADP [cytosol] + Phosphate [cytosol] + GSH [cytosol] + H+ [cytosol]

117. Chloride/proton antiport
   H+ [cytosol] + 2 Cl- [extracellular space] → H+ [extracellular space] + 2 Cl- [cytosol]

118. TRANS-RXNBWI-115525
   H+ [cytosol] + fe3 [extracellular space] → H+ [extracellular space] + fe3 [cytosol]

119. succinate transport via proton symport (2 H)
   Succinate [extracellular space] + 2 H+ [extracellular space] → Succinate [cytosol] + 2 H+ [cytosol]

120. Na+ lactate / malate H+ antiporter
   L-Malate [cytosol] + D-Lactate [extracellular space] + Na+ [extracellular space] + H+ [cytosol] ⇌ L-Malate [extracellular space] + D-Lactate [cytosol] + Na+ [cytosol] + H+ [extracellular space]
   Genes: CCY44239.1

121. Na+/malate symporter
   L-Malate [extracellular space] + Na+ [extracellular space] ⇌ L-Malate [cytosol] + Na+ [cytosol]
   Genes: CCY44239.1

122. malate-H+/Na+-lactate antiporter
   2 H+ [extracellular space] + L-Malate [extracellular space] + L-Lactate [cytosol] + Na+ [cytosol] ⇌ L-Lactate [extracellular space] + 2 H+ [cytosol] + L-Malate [cytosol] + Na+ [extracellular space]
   Genes: CCY44239.1

123. Copper transport via ABC system
   Cu2+ [extracellular space] + H2O [cytosol] + ATP [cytosol] → Cu2+ [cytosol] + ADP [cytosol] + Phosphate [cytosol] + H+ [cytosol]
   Genes: CCY43511.1 or CCY44133.1 or CCY44296.1 or CCY39522.1 or CCY43518.1

124. Copper-transporting ATPase, EC 3.6.3.-, 3.6.3.4, 3.A.3.-.-
   H2O [cytosol] + ATP [cytosol] + Cu2+ [cytosol] → ADP [cytosol] + Phosphate [cytosol] + Cu2+ [extracellular space] + H+ [cytosol]
   Genes: CCY43511.1 or CCY44133.1 or CCY44296.1 or CCY39522.1 or CCY43518.1

125. magnesium transport in/out via permease (no H+), EC 1.A.35.-.-
   Mg [cytosol] ⇌ Mg [extracellular space]
   Genes: CCY44685.1

126. Mg2+-importing ATPase, EC 3.6.3.2, 7.2.2.m
   H2O [cytosol] + ATP [cytosol] + Mg [extracellular space] → ADP [cytosol] + Phosphate [cytosol] + H+ [cytosol] + Mg [cytosol]

127. magnesium (Mg+2) transport in/out via proton antiport (periplasm)
   2 H+ [cytosol] + Mg [extracellular space] → 2 H+ [extracellular space] + Mg [cytosol]